One subsystem of Path2Models BMID000000140683, a genome-scale metabolic model of Gordonia polyisoprenivorans (strain DSM 44266 / VH2): 8 reactions and 17 genes.
The model assigns no subsystems; reactions are grouped by the KEGG pathway of their KEGG reaction, so a group may be only a fragment of its pathway. Arrows are two-way because the pipeline did not curate directions.

1. acetaldehyde:NAD+ oxidoreductase (CoA-acetylating), EC 1.2.1.10
   H(+) + NADH(2-) + acetyl-CoA(4-) ⇌ CoA + acetaldehyde + NAD(+)  (intracellular)
   Genes: GPOL_RS20670 or MetaCyc_GJWY_63_MONOMER or MetaCyc_GJWY_92_MONOMER or MetaCyc_GJWY_258_MONOMER or MetaCyc_GJWY_316_MONOMER or MetaCyc_GJWY_830_MONOMER or MetaCyc_GJWY_3702_MONOMER or MetaCyc_GJWY_4150_MONOMER or MetaCyc_GJWY_4244_MONOMER or MetaCyc_GJWY_4682_MONOMER or MetaCyc_GJWY_4724_MONOMER or MetaCyc_GJWY_4110_MONOMER

2. 4-hydroxy-2-oxopentanoate pyruvate-lyase (acetaldehyde-forming), EC 4.1.3.39
   pyruvate + acetaldehyde ⇌ 4-hydroxy-2-oxopentanoate  (intracellular)
   Genes: dmpG or MetaCyc_GJWY_4109_MONOMER

3. R02601, EC 4.2.1.-, 4.2.1.80
   H2O + 2-Hydroxy-2,4-pentadienoate ⇌ 4-hydroxy-2-oxopentanoate  (intracellular)
   Genes: MetaCyc_GJWY_4111_MONOMER

4. 2-hydroxy-6-oxo-(2'-aminophenyl)-hexa-2,4-dienoate benzoylhydrolase, EC 3.7.1.-, 3.7.1.13
   H2O + 2-Hydroxy-6-oxo-(2'-aminophenyl)-hexa-2,4-dienoate ⇌ H(+) + anthranilate + 2-Hydroxy-2,4-pentadienoate  (intracellular)

5. Biphenyl-2,3-diol:oxygen 1,2-oxidoreductase (decyclizing), EC 1.13.11.39
   H(+) + 2,6-Dioxo-6-phenylhexa-3-enoate ⇌ biphenyl-2,3-diol + dioxygen  (intracellular)
   Genes: MetaCyc_GJWY_3312_MONOMER

6. 9H-carbazole,NADPH:oxygen oxidoreductase (2,3-hydroxylating), EC 1.14.12.22
   H(+) + 9H-carbazole + dioxygen + NADPH ⇌ 2'-aminobiphenyl-2,3-diol + NADP(+)  (intracellular)

7. R05415, EC 1.13.11.-, 1.13.11.39
   H(+) + 2-Hydroxy-6-oxo-(2'-aminophenyl)-hexa-2,4-dienoate ⇌ 2'-aminobiphenyl-2,3-diol + dioxygen  (intracellular)
   Genes: MetaCyc_GJWY_3312_MONOMER

8. R03966, EC 5.3.2.-, 5.3.2.6
   (3E)-2-oxohex-3-enedioate ⇌ (3E)-2-oxohex-3-enedioate  (intracellular)
   Genes: GPOL_RS13600

Genes: dmpG, MetaCyc_GJWY_4109_MONOMER, GPOL_RS13600, GPOL_RS20670, MetaCyc_GJWY_63_MONOMER, MetaCyc_GJWY_92_MONOMER, MetaCyc_GJWY_258_MONOMER, MetaCyc_GJWY_316_MONOMER, MetaCyc_GJWY_830_MONOMER, MetaCyc_GJWY_3702_MONOMER, MetaCyc_GJWY_4150_MONOMER, MetaCyc_GJWY_4244_MONOMER, MetaCyc_GJWY_4682_MONOMER, MetaCyc_GJWY_4724_MONOMER, MetaCyc_GJWY_4110_MONOMER, MetaCyc_GJWY_4111_MONOMER, MetaCyc_GJWY_3312_MONOMER

Subsystem: Dioxin degradation